A KEGG organism pathway
Organism: Pseudomonas fluorescens A506 (Prokaryotes > Bacteria > other Gammaproteobacteria > Pseudomonas)
Genes are placed on KEGG's reference pathway by orthology. The organism may not use every step.

[Interactions and regulation (reference wiring, genes placed by orthology)]
PflA506_4238 [MMAB] activates Cob(II)alamin by binding.

[Genes]
PflA506_4238: ATP:cob(I)alamin adenosyltransferase [K00798; EC 2.5.1.17]
metH (PflA506_2469): methionine synthase [K00548; EC 2.1.1.13]

Name of this pathway: Cobalamin transport and metabolism - Pseudomonas fluorescens A506
KEGG pathway pfc04980
Class: Organismal Systems > Digestive system
